A KEGG organism pathway
Organism: Faecalibacterium wellingii (Prokaryotes > Bacteria > Clostridia > Faecalibacterium)
The steps and any description are KEGG's general ones. This genome's genes are matched to them by orthology.
Only part of this genome's gene assignments is listed here.

Reaction sequence 1 (genes listed for only part of it):
Step 1: Cob(II)yrinate a,c diamide => Adenosyl cobyrinate a,c diamide. Reaction R12184.
Step 2: Adenosyl cobyrinate a,c diamide => Adenosyl cobyrinate hexaamide. Reaction R05225.
Step 3: Adenosyl cobyrinate hexaamide => Adenosyl cobinamide. ATP + Adenosyl cobyrinate hexaamide + (R)-1-Aminopropan-2-ol <=> ADP + Orthophosphate + Adenosyl cobinamide (R07302, EC 6.3.1.10). Catalysed by adenosylcobinamide-phosphate synthase: cbiB (MTP37_10745).
Step 4: Adenosyl cobinamide => Adenosyl cobinamide phosphate. Adenosyl cobinamide + ATP <=> Adenosyl cobinamide phosphate + ADP (R05221, EC 2.7.1.156). Catalysed by adenosylcobinamide kinase / adenosylcobinamide-phosphate guanylyltransferase: MTP37_10765. Alternatively: Adenosyl cobinamide + GTP <=> Adenosyl cobinamide phosphate + GDP (R06558, EC 2.7.1.156). Catalysed by adenosylcobinamide kinase / adenosylcobinamide-phosphate guanylyltransferase: MTP37_10765.
  Alternative to steps 3-4: Adenosyl cobyrinate hexaamide => Adenosyl cobinamide phosphate. Adenosyl cobyrinate hexaamide + D-1-Aminopropan-2-ol O-phosphate + ATP <=> Adenosyl cobinamide phosphate + ADP + Orthophosphate (R06529, EC 6.3.1.10). Catalysed by adenosylcobinamide-phosphate synthase: cbiB.
Step 5: Adenosyl cobinamide phosphate => Adenosine-GDP-cobinamide. Adenosyl cobinamide phosphate + GTP <=> Adenosine-GDP-cobinamide + Diphosphate (R05222, EC 2.7.7.62). Catalysed by adenosylcobinamide kinase / adenosylcobinamide-phosphate guanylyltransferase: MTP37_10765.
Step 6: New starting compound: Dimethylbenzimidazole => N1-(5-Phospho-alpha-D-ribosyl)-5,6-dimethylbenzimidazole. Nicotinate D-ribonucleotide + Dimethylbenzimidazole <=> Nicotinate + N1-(5-Phospho-alpha-D-ribosyl)-5,6-dimethylbenzimidazole + H+ (R04148, EC 2.4.2.21). Catalysed by nicotinate-nucleotide--dimethylbenzimidazole phosphoribosyltransferase: cobT (MTP37_10770).
Step 7: N1-(5-Phospho-alpha-D-ribosyl)-5,6-dimethylbenzimidazole => alpha-Ribazole. Reaction R04594.
Step 8: Adenosine-GDP-cobinamide + alpha-Ribazole => Cobamide coenzyme. Reaction R05223.

Reaction sequence 2 (genes listed for only part of it):
Step 1: Pantothenate => D-4'-Phosphopantothenate. Reaction R03018.
Step 2: D-4'-Phosphopantothenate => (R)-4'-Phosphopantothenoyl-L-cysteine. CTP + D-4'-Phosphopantothenate + L-Cysteine <=> CMP + Diphosphate + (R)-4'-Phosphopantothenoyl-L-cysteine (R04231, EC 6.3.2.5). Catalysed by phosphopantothenoylcysteine decarboxylase / phosphopantothenate---cysteine ligase: coaBC (MTP37_01665).
Step 3: (R)-4'-Phosphopantothenoyl-L-cysteine => Pantetheine 4'-phosphate. (R)-4'-Phosphopantothenoyl-L-cysteine <=> Pantetheine 4'-phosphate + CO2 (R03269, EC 4.1.1.36). Catalysed by phosphopantothenoylcysteine decarboxylase / phosphopantothenate---cysteine ligase: coaBC.
Step 4: Pantetheine 4'-phosphate => Dephospho-CoA. ATP + Pantetheine 4'-phosphate <=> Diphosphate + Dephospho-CoA (R03035, EC 2.7.7.3). Catalysed by pantetheine-phosphate adenylyltransferase: coaD (MTP37_05700).
Step 5: Dephospho-CoA => CoA. ATP + Dephospho-CoA <=> ADP + CoA (R00130, EC 2.7.1.24). Catalysed by dephospho-CoA kinase: coaE (MTP37_06405).

Reaction sequence 3 (genes listed for only part of it):
Step 1: Glycine + NAD+ => ADP-5-ethyl-4-methylthiazole-2-carboxylate. Reaction R12026.
Step 2: ADP-5-ethyl-4-methylthiazole-2-carboxylate => 2-(2-Carboxy-4-methylthiazol-5-yl)ethyl phosphate. Reaction R10711.
Step 3: New starting compound: Aminoimidazole ribotide => 4-Amino-2-methyl-5-(phosphooxymethyl)pyrimidine. Aminoimidazole ribotide + S-Adenosyl-L-methionine <=> 4-Amino-2-methyl-5-(phosphooxymethyl)pyrimidine + 5'-Deoxyadenosine + L-Methionine + Formate + CO (R03472, EC 4.1.99.17). Catalysed by phosphomethylpyrimidine synthase: thiC (MTP37_02665).
Step 4: 4-Amino-2-methyl-5-(phosphooxymethyl)pyrimidine => 4-Amino-5-hydroxymethyl-2-methylpyrimidine diphosphate. ATP + 4-Amino-2-methyl-5-(phosphooxymethyl)pyrimidine <=> ADP + 4-Amino-5-hydroxymethyl-2-methylpyrimidine diphosphate (R04509, EC 2.7.4.7). Catalysed by hydroxymethylpyrimidine/phosphomethylpyrimidine kinase: thiD (MTP37_05940).
Step 5: 4-Amino-5-hydroxymethyl-2-methylpyrimidine diphosphate + 2-(2-Carboxy-4-methylthiazol-5-yl)ethyl phosphate => Thiamin monophosphate. 4-Amino-5-hydroxymethyl-2-methylpyrimidine diphosphate + 2-(2-Carboxy-4-methylthiazol-5-yl)ethyl phosphate <=> Thiamin monophosphate + Diphosphate + CO2 (R10712, EC 2.5.1.3). Catalysed by thiamine-phosphate pyrophosphorylase: thiE (MTP37_02655).
Step 6: Thiamin monophosphate => Thiamin diphosphate. Reaction R00617.

Further reactions:
  Cobalt-sirohydrochlorin => Cobalt-factor III. Cobalt-sirohydrochlorin + S-Adenosyl-L-methionine <=> Cobalt-factor III + S-Adenosyl-L-homocysteine (R05808, EC 2.1.1.151). Catalysed by precorrin-2/cobalt-factor-2 C20-methyltransferase: cobI (MTP37_10805).
  Cobalt-factor III => Cobalt-precorrin 4. S-Adenosyl-L-methionine + Cobalt-factor III + Reduced acceptor <=> S-Adenosyl-L-homocysteine + Cobalt-precorrin 4 + Acceptor (R11580, EC 2.1.1.272). Catalysed by precorrin-3B C17-methyltransferase / cobalt-factor III methyltransferase: cobJ (MTP37_10790).
  Cobalt-precorrin 4 => Cobalt-precorrin 5A. Cobalt-precorrin 4 + S-Adenosyl-L-methionine <=> Cobalt-precorrin 5A + S-Adenosyl-L-homocysteine (R05810, EC 2.1.1.271). Catalysed by precorrin-4/cobalt-precorrin-4 C11-methyltransferase: cobM (MTP37_10800).
  Cobalt-precorrin 5B => Cobalt-precorrin 6. Cobalt-precorrin 5B + S-Adenosyl-L-methionine <=> Cobalt-precorrin 6 + S-Adenosyl-L-homocysteine (R07773, EC 2.1.1.195). Catalysed by cobalt-precorrin-5B (C1)-methyltransferase: cbiD (MTP37_10810).
  Cobalt-precorrin 6 => Cobalt-dihydro-precorrin 6. Cobalt-precorrin 6 + NADH + H+ <=> Cobalt-dihydro-precorrin 6 + NAD+ (R05812, EC 1.3.1.106). Catalysed by precorrin-6A/cobalt-precorrin-6A reductase: cobK (MTP37_10785).
  Cobalt-dihydro-precorrin 6 => Cobalt-precorrin 7. Cobalt-dihydro-precorrin 6 + S-Adenosyl-L-methionine <=> Cobalt-precorrin 7 + S-Adenosyl-L-homocysteine + CO2 (R07774, EC 2.1.1.196). Catalysed by precorrin-6B C5,15-methyltransferase / cobalt-precorrin-6B C5,C15-methyltransferase: cbiE (MTP37_10780).
  Cobalt-precorrin 7 => Cobalt-precorrin 8. Cobalt-precorrin 7 + S-Adenosyl-L-methionine <=> Cobalt-precorrin 8 + S-Adenosyl-L-homocysteine (R07775, EC 2.1.1.289). Catalysed by precorrin-6B C5,15-methyltransferase / cobalt-precorrin-6B C5,C15-methyltransferase: cbiE.
  Precorrin 2 => Precorrin 3A. S-Adenosyl-L-methionine + Precorrin 2 <=> S-Adenosyl-L-homocysteine + Precorrin 3A + H+ (R03948, EC 2.1.1.130). Catalysed by precorrin-2/cobalt-factor-2 C20-methyltransferase: cobI.
  Precorrin 3B => Precorrin 4. S-Adenosyl-L-methionine + Precorrin 3B <=> S-Adenosyl-L-homocysteine + Precorrin 4 (R05180, EC 2.1.1.131). Catalysed by precorrin-3B C17-methyltransferase / cobalt-factor III methyltransferase: cobJ.
  Precorrin 4 => Precorrin 5. S-Adenosyl-L-methionine + Precorrin 4 <=> S-Adenosyl-L-homocysteine + Precorrin 5 (R05181, EC 2.1.1.133). Catalysed by precorrin-4/cobalt-precorrin-4 C11-methyltransferase: cobM.
  Precorrin 6X => Precorrin 6Y. Precorrin 6Y + NADP+ <=> Precorrin 6X + NADPH + H+ (R05150, EC 1.3.1.54). Catalysed by precorrin-6A/cobalt-precorrin-6A reductase: cobK.
  Precorrin 6Y => Precorrin 8X. 2 S-Adenosyl-L-methionine + Precorrin 6Y <=> 2 S-Adenosyl-L-homocysteine + Precorrin 8X + CO2 (R05149, EC 2.1.1.132). Catalysed by precorrin-6B C5,15-methyltransferase / cobalt-precorrin-6B C5,C15-methyltransferase: cbiE.
  L-Glutamate => L-Glutamyl-tRNA(Glu). tRNA(Glu) + L-Glutamate + ATP <=> L-Glutamyl-tRNA(Glu) + Diphosphate + AMP (R05578, EC 6.1.1.17). Catalysed by glutamyl-tRNA synthetase: gltX (MTP37_01460), gluQRS (MTP37_12940).
  Malonyl-[acp] methyl ester => 3-Ketoglutaryl-[acp] methyl ester. Malonyl-[acp] methyl ester + Malonyl-[acyl-carrier protein] <=> 3-Ketoglutaryl-[acp] methyl ester + CO2 + Acyl-carrier protein (R10115, EC 2.3.1.179). Catalysed by 3-oxoacyl-[acyl-carrier-protein] synthase II: fabF (MTP37_09365).
  3-Hydroxyglutaryl-[acp] methyl ester => Enoylglutaryl-[acp] methyl ester. 3-Hydroxyglutaryl-[acp] methyl ester <=> Enoylglutaryl-[acp] methyl ester + H2O (R10117, EC 4.2.1.59). Catalysed by 3-hydroxyacyl-[acyl-carrier-protein] dehydratase: fabZ (MTP37_09370).
  Glutaryl-[acp] methyl ester => 3-Ketopimeloyl-[acp] methyl ester. Glutaryl-[acp] methyl ester + Malonyl-[acyl-carrier protein] <=> 3-Ketopimeloyl-[acp] methyl ester + CO2 + Acyl-carrier protein (R10119, EC 2.3.1.179). Catalysed by 3-oxoacyl-[acyl-carrier-protein] synthase II: fabF.
  3-Hydroxypimeloyl-[acp] methyl ester => Enoylpimeloyl-[acp] methyl ester. 3-Hydroxypimeloyl-[acp] methyl ester <=> Enoylpimeloyl-[acp] methyl ester + H2O (R10121, EC 4.2.1.59). Catalysed by 3-hydroxyacyl-[acyl-carrier-protein] dehydratase: fabZ.
  2,5-Diamino-6-(5-phospho-D-ribosylamino)pyrimidin-4(3H)-one => 5-Amino-6-(5'-phosphoribosylamino)uracil. 2,5-Diamino-6-(5-phospho-D-ribosylamino)pyrimidin-4(3H)-one + H2O <=> 5-Amino-6-(5'-phosphoribosylamino)uracil + Ammonia (R03459, EC 3.5.4.26). Catalysed by diaminohydroxyphosphoribosylaminopyrimidine deaminase / 5-amino-6-(5-phosphoribosylamino)uracil reductase: ribD (MTP37_11280).
  5-Amino-6-(5'-phosphoribosylamino)uracil => 5-Amino-6-(5'-phospho-D-ribitylamino)uracil. 5-Amino-6-(5'-phospho-D-ribitylamino)uracil + NADP+ <=> 5-Amino-6-(5'-phosphoribosylamino)uracil + NADPH + H+ (R03458, EC 1.1.1.193). Catalysed by diaminohydroxyphosphoribosylaminopyrimidine deaminase / 5-amino-6-(5-phosphoribosylamino)uracil reductase: ribD.
  5-Amino-6-(1-D-ribitylamino)uracil + L-3,4-Dihydroxybutan-2-one 4-phosphate => 6,7-Dimethyl-8-(D-ribityl)lumazine. 5-Amino-6-(1-D-ribitylamino)uracil + L-3,4-Dihydroxybutan-2-one 4-phosphate <=> 6,7-Dimethyl-8-(D-ribityl)lumazine + 2 H2O + Orthophosphate (R04457, EC 2.5.1.78). Catalysed by 6,7-dimethyl-8-ribityllumazine synthase: ribE (MTP37_11295).
  Adenylyl-[sulfur-carrier protein] => Thiocarboxy-[sulfur-carrier protein]. [Enzyme]-S-sulfanylcysteine + Adenylyl-[sulfur-carrier protein] + Reduced acceptor <=> AMP + Thiocarboxy-[sulfur-carrier protein] + [Enzyme]-cysteine + Acceptor (R07461, EC 2.8.1.4). Catalysed by tRNA uracil 4-sulfurtransferase: thiI (MTP37_04360).
  Nicotinate D-ribonucleotide => Deamino-NAD+. ATP + Nicotinate D-ribonucleotide <=> Diphosphate + Deamino-NAD+ (R03005, EC 2.7.7.18). Catalysed by nicotinate-nucleotide adenylyltransferase: nadD (MTP37_04290).
  D-Glucose 1-phosphate => UDP-glucose. UTP + D-Glucose 1-phosphate <=> Diphosphate + UDP-glucose (R00289, EC 2.7.7.9). Catalysed by UTP--glucose-1-phosphate uridylyltransferase: MTP37_08090.
  2-Oxo-3-hydroxy-4-phosphobutanoate <=> O-Phospho-4-hydroxy-L-threonine. O-Phospho-4-hydroxy-L-threonine + 2-Oxoglutarate <=> 2-Oxo-3-hydroxy-4-phosphobutanoate + L-Glutamate (R05085, EC 2.6.1.52). Catalysed by phosphoserine aminotransferase: serC (MTP37_11320).
  Thiamin monophosphate => Thiamine. Thiamin monophosphate + H2O <=> Thiamine + Orthophosphate (R02135, EC 3.1.3.1). Catalysed by alkaline phosphatase: MTP37_11475.
  L-Glutamine => Carbamoyl phosphate. 2 ATP + L-Glutamine + HCO3- + H2O <=> 2 ADP + Orthophosphate + L-Glutamate + Carbamoyl phosphate (R00575, EC 6.3.5.5). Catalysed by carbamoyl-phosphate synthase large subunit: carB (MTP37_11155).
  Carbamoyl phosphate => N-Carbamoyl-L-aspartate. Carbamoyl phosphate + L-Aspartate <=> Orthophosphate + N-Carbamoyl-L-aspartate (R01397, EC 2.1.3.2). Catalysed by aspartate carbamoyltransferase catalytic subunit: pyrB (MTP37_00380), pyrB (MTP37_06340).
  N-Carbamoyl-L-aspartate => (S)-Dihydroorotate. (S)-Dihydroorotate + H2O <=> N-Carbamoyl-L-aspartate (R01993, EC 3.5.2.3). Catalysed by dihydroorotase: MTP37_11185.
  (S)-Dihydroorotate => Orotate. (S)-Dihydroorotate + NAD+ <=> Orotate + H+ + NADH (R01869, EC 1.3.1.14). Catalysed by dihydroorotate dehydrogenase (NAD+) catalytic subunit: MTP37_11170.
  Orotidine 5'-phosphate => UMP. Orotidine 5'-phosphate <=> UMP + CO2 (R00965, EC 4.1.1.23). Catalysed by orotidine-5'-phosphate decarboxylase: pyrF (MTP37_11180).
  GTP => (8S)-3',8-Cyclo-7,8-dihydroguanosine 5'-triphosphate. GTP + S-Adenosyl-L-methionine + Reduced acceptor <=> (8S)-3',8-Cyclo-7,8-dihydroguanosine 5'-triphosphate + 5'-Deoxyadenosine + L-Methionine + Acceptor (R09394, EC 4.1.99.22). Catalysed by GTP 3',8-cyclase: moaA (MTP37_10940).
  (8S)-3',8-Cyclo-7,8-dihydroguanosine 5'-triphosphate => Precursor Z. (8S)-3',8-Cyclo-7,8-dihydroguanosine 5'-triphosphate + H2O <=> Precursor Z + Diphosphate (R11372, EC 4.6.1.17). Catalysed by cyclic pyranopterin monophosphate synthase: moaC (MTP37_10945).
  N6-(1,2-Dicarboxyethyl)-AMP => AMP. N6-(1,2-Dicarboxyethyl)-AMP <=> Fumarate + AMP (R01083, EC 4.3.2.2). Catalysed by adenylosuccinate lyase: purB (MTP37_03920).
  UMP <=> UDP. ATP + UMP <=> ADP + UDP (R00158, EC 2.7.4.22). Catalysed by uridylate kinase: pyrH (MTP37_08720).
  10-Formyltetrahydrofolate => Tetrahydrofolate. Tetrahydrofolate + Formate + ATP <=> ADP + Orthophosphate + 10-Formyltetrahydrofolate (R00943, EC 6.3.4.3). Catalysed by formate--tetrahydrofolate ligase: MTP37_04350.
  7,8-Dihydroneopterin 3'-triphosphate => 7,8-Dihydroneopterin. 7,8-Dihydroneopterin 3'-triphosphate + 3 H2O <=> 7,8-Dihydroneopterin + 3 Orthophosphate (R04620, EC 3.1.3.1). Catalysed by alkaline phosphatase: MTP37_11475.
  4-Methyl-5-(2-phosphooxyethyl)thiazole + 4-Amino-5-hydroxymethyl-2-methylpyrimidine diphosphate => Thiamin monophosphate. 4-Amino-5-hydroxymethyl-2-methylpyrimidine diphosphate + 4-Methyl-5-(2-phosphooxyethyl)thiazole <=> Diphosphate + Thiamin monophosphate (R03223, EC 2.5.1.3). Catalysed by thiamine-phosphate pyrophosphorylase: thiE.
  4-Amino-5-hydroxymethyl-2-methylpyrimidine => 4-Amino-2-methyl-5-(phosphooxymethyl)pyrimidine. ATP + 4-Amino-5-hydroxymethyl-2-methylpyrimidine <=> ADP + 4-Amino-2-methyl-5-(phosphooxymethyl)pyrimidine (R03471, EC 2.7.1.49). Catalysed by hydroxymethylpyrimidine/phosphomethylpyrimidine kinase: thiD.
  5-(2-Hydroxyethyl)-4-methylthiazole => 4-Methyl-5-(2-phosphooxyethyl)thiazole. ATP + 5-(2-Hydroxyethyl)-4-methylthiazole <=> ADP + 4-Methyl-5-(2-phosphooxyethyl)thiazole (R04448, EC 2.7.1.50). Catalysed by hydroxyethylthiazole kinase: thiM (MTP37_02650).
  Pyridoxal <=> Pyridoxal phosphate. ATP + Pyridoxal <=> ADP + Pyridoxal phosphate (R00174, EC 2.7.1.35). Catalysed by pyridoxine kinase: MTP37_04405.
  L-Methionine => S-Adenosyl-L-methionine. Orthophosphate + Diphosphate + S-Adenosyl-L-methionine <=> ATP + L-Methionine + H2O (R00177, EC 2.5.1.6). Catalysed by S-adenosylmethionine synthetase: metK (MTP37_02740).
  Pyridoxine <=> Pyridoxine phosphate. ATP + Pyridoxine <=> ADP + Pyridoxine phosphate (R01909, EC 2.7.1.35). Catalysed by pyridoxine kinase: MTP37_04405.

This pathway is Biosynthesis of cofactors - Faecalibacterium wellingii.
KEGG pathway fah01240
Class: Pathway map

Modules complete in this genome:
  Coenzyme A biosynthesis, pantothenate => CoA (M00120)
  Cobalamin biosynthesis, cobyrinate a,c-diamide => cobalamin (M00122)
